One subsystem of acAMD-5 (celawson87/reverseEcology), a genome-scale metabolic model of an organism or community that the file does not name: 10 reactions and 7 genes.
The model file names no subsystems; reactions are grouped by the subsystem or pathway that their identifiers have in BiGG, VMH, KEGG or MetaCyc, so a group may be only a fragment of its pathway.

- ATP + PAN <=> ADP + 4-phosphopantothenate in the cytosol. ATP:pantothenate 4'-phosphotransferase (EC 2.7.1.33), encoded by acAMD-5_CDS_2074.
- CTP + L-Cysteine + 4-phosphopantothenate => PPi + CMP + (R)-4'-Phosphopantothenoyl-L-cysteine in the cytosol. phosphopantothenate-cysteine ligase (EC 6.3.2.5), encoded by acAMD-5_CDS_1549.
- H+ + (R)-4'-Phosphopantothenoyl-L-cysteine => CO2 + Phosphopantetheine in the cytosol. N-[(R)-4'-Phosphopantothenoyl]-L-cysteine carboxy-lyase (EC 4.1.1.36), encoded by acAMD-5_CDS_1549 and acAMD-5_CDS_1549.
- ATP + Phosphopantetheine <=> PPi + Dephospho-CoA in the cytosol. ATP:pantetheine-4'-phosphate adenylyltransferase (EC 2.7.7.3), encoded by acAMD-5_CDS_2145.
- ATP + L-Cysteine + 4-phosphopantothenate => PPi + AMP + (R)-4'-Phosphopantothenoyl-L-cysteine in the cytosol. 4 Phosphopantothenate L cysteine ligase (EC 6.3.2.5, 6.3.2.51), encoded by acAMD-5_CDS_1549.
- CoA + apo-ACP <=> Adenosine 3-5-bisphosphate + ACP in the cytosol. CoA:apo-[acyl-carrier-protein] pantetheinephosphotransferase (EC 2.7.8.-, 2.7.8.7), encoded by acAMD-5_CDS_1771.
- NADPH + H+ + ALCTT <=> NADP + 2,3-Dihydroxy-isovalerate in the cytosol. 2,3-Dihydroxy-3-methylbutanoate:NADP+ oxidoreductase (isomerizing) (EC 1.1.1.86), encoded by acAMD-5_CDS_2124.
- 2,3-Dihydroxy-isovalerate => H2O + 3-Methyl-2-oxobutanoate in the cytosol. 2,3-Dihydroxy-3-methylbutanoate hydro-lyase (EC 4.2.1.9), encoded by acAMD-5_CDS_2121.
- H2O + 3-Methyl-2-oxobutanoate + 5-10-Methylenetetrahydrofolate <=> Tetrahydrofolate + 2-Dehydropantoate in the cytosol. 5,10-Methylenetetrahydrofolate:3-methyl-2-oxobutanoate (EC 2.1.2.11), encoded by acAMD-5_CDS_1370.
- NADP + Pantoate <=> NADPH + H+ + 2-Dehydropantoate in the cytosol. Pantoate NADP 2 oxidoreductase (EC 1.1.1.169), encoded by acAMD-5_CDS_2124.

Genes: acAMD-5_CDS_1549, acAMD-5_CDS_2121, acAMD-5_CDS_2074, acAMD-5_CDS_1771, acAMD-5_CDS_2124, acAMD-5_CDS_1370, acAMD-5_CDS_2145

Subsystem: Pantothenate and CoA biosynthesis